Pantothenate and CoA biosynthesis in Thermanaerovibrio acidaminovorans DSM 6589
Subsystem of KBase model GCF_000024905.1, a genome-scale metabolic model of Thermanaerovibrio acidaminovorans DSM 6589. It holds 11 reactions and 9 genes.
The model file names no subsystems; reactions are grouped by the subsystem or pathway that their identifiers have in BiGG, VMH, KEGG or MetaCyc, so a group may be only a fragment of its pathway.

1. CoA:apo-[acyl-carrier-protein] pantetheinephosphotransferase (rxn06023_c0), EC 2.7.8.-, 2.7.8.7
   CoA + apo-ACP ⇌ Adenosine 3-5-bisphosphate + ACP  (cytosol)
   Genes: Taci_0977

2. ATP:pantothenate 4'-phosphotransferase (rxn12510_c0), EC 2.7.1.33
   ATP + PAN ⇌ ADP + H+ + 4-phosphopantothenate  (cytosol)
   Genes: Taci_1120

3. (R)-4'-Phosphopantothenate:L-cysteine ligase (rxn09177_c0), EC 6.3.2.5
   CTP + L-Cysteine + 4-phosphopantothenate → PPi + CMP + 2 H+ + (R)-4'-Phosphopantothenoyl-L-cysteine  (cytosol)
   Genes: Taci_0787

4. N-[(R)-4'-Phosphopantothenoyl]-L-cysteine carboxy-lyase (rxn02341_c0), EC 4.1.1.36
   H+ + (R)-4'-Phosphopantothenoyl-L-cysteine → CO2 + Phosphopantetheine  (cytosol)
   Genes: Taci_0787

5. ATP:pantetheine-4'-phosphate adenylyltransferase (rxn02175_c0), EC 2.7.7.3
   ATP + Phosphopantetheine ⇌ PPi + Dephospho-CoA  (cytosol)
   Genes: Taci_1107

6. ATP:dephospho-CoA 3'-phosphotransferase (rxn00100_c0), EC 2.7.1.24
   ATP + Dephospho-CoA → ADP + CoA + H+  (cytosol)
   Genes: Taci_0749

7. (R)-4'-Phosphopantothenate:L-cysteine ligase (rxn12512_c0), EC 6.3.2.5, 6.3.2.51
   ATP + L-Cysteine + 4-phosphopantothenate → PPi + AMP + 2 H+ + (R)-4'-Phosphopantothenoyl-L-cysteine  (cytosol)
   Genes: Taci_0787

8. (R)-Pantoate:NADP+ 2-oxidoreductase (rxn01790_c0), EC 1.1.1.169
   NADP + Pantoate ⇌ NADPH + H+ + 2-Dehydropantoate  (cytosol)
   Genes: Taci_1608 or Taci_0462

9. 5,10-Methylenetetrahydrofolate:3-methyl-2-oxobutanoate hydroxymethyltransferase (rxn00912_c0), EC 2.1.2.11
   H2O + 3-Methyl-2-oxobutanoate + 5-10-Methylenetetrahydrofolate ⇌ Tetrahydrofolate + 2-Dehydropantoate  (cytosol)
   Genes: Taci_0463

10. 2,3-Dihydroxy-3-methylbutanoate:NADP+ oxidoreductase (isomerizing) (rxn02186_c0), EC 1.1.1.86
   NADPH + H+ + ALCTT ⇌ NADP + 2,3-Dihydroxy-isovalerate  (cytosol)
   Genes: Taci_1608

11. 2,3-Dihydroxy-3-methylbutanoate hydro-lyase (rxn00898_c0), EC 4.2.1.9
   2,3-Dihydroxy-isovalerate → H2O + 3-Methyl-2-oxobutanoate  (cytosol)
   Genes: Taci_1614

Genes: Taci_0787, Taci_1614, Taci_0749, Taci_1107, Taci_0977, Taci_1120, Taci_1608, Taci_0462, Taci_0463